modelPP_COL (edkerk/pcSecYeastSpecies): Reactions with no subsystem (part 23 of 117)
Organism: Komagataella phaffii GS115
18080 reactions and 849 genes.

reaction | equation | compartment | EC | gene rule | PMID
PAS chr1-1 0447 DSB OG M1 M8 GNG G4 GLOG Golgi O linked manosylation I sec KTR complex | 4 GDP-D-mannose + PAS_chr1-1_0447_DSB_OG_M1_M8_GNG_G4 -> 4 GDP + PAS_chr1-1_0447_DSB_OG_M1_M8_GNG_G4_GOG_G1 | Golgi | - | - | -
PAS_chr1-1_0447_DSB_OG_M1_M8_GNG_G4_GOG_G1 Mature | PAS_chr1-1_0447_DSB_OG_M1_M8_GNG_G4_GOG_G1 -> PAS_chr1-1_0447_DSB_OG_M1_M8_GNG_G4_GOG_G1_mature | Golgi | - | - | -
PAS chr1-1 0447 DSB OG M1 M8 GLNG Golgi N linked glycosylation II sec Mnn2pB complex | 0.2 GDP-D-mannose + PAS_chr1-1_0447_DSB_OG_M1_M8_GNG_G3 -> 0.2 GDP + PAS_chr1-1_0447_DSB_OG_M1_M8_GNG_G4 | Golgi | - | - | -
PAS chr1-1 0447 DSB OG M1 M8 GLNG Golgi N linked glycosylation II sec Mnn2pC complex | 0.2 GDP-D-mannose + PAS_chr1-1_0447_DSB_OG_M1_M8_GNG_G3 -> 0.2 GDP + PAS_chr1-1_0447_DSB_OG_M1_M8_GNG_G4 | Golgi | - | - | -
PAS chr1-1 0459 GPI G6 ERAD sec Dsk2p Rad23p Uba1p complex | PAS_chr1-1_0459_GPI_G6_misf_G6 -> PAS_chr1-1_0459_misfolding | cytoplasm | - | - | -
PAS_chr1-1_0459_degradation_misfolding_c | PAS_chr1-1_0459_misfolding -> PAS_chr1-1_0459_subunit | cytoplasm | - | - | -
r_PAS_chr1-1_0459_subunit_degradation | 310 H2O + 310 ATP + PAS_chr1-1_0459_subunit -> 310 H+ + 310 Phosphate + 7 L-Glutamine + 17 L-Glutamate + 310 ADP + 3 L-Methionine + 14 L-Serine + 19 L-Alanine + 14 L-Aspartate + 17 Glycine + 7 L-Asparagine + 11 L-Arginine + 2 L-Tryptophan + 17 L-Phenylalanine + 16 L-Lysine + 6 L-Tyrosine + 9 L-Threonine + L-Cysteine + 32 L-Leucine + 2 L-Histidine + 26 L-Valine + 9 L-Proline + 11 L-Isoleucine | cytoplasm | - | - | -
PAS_chr1-1_0459_GPI_G6 Mature | PAS_chr1-1_0459_GPI_G6 -> PAS_chr1-1_0459_GPI_G6_mature | Golgi | - | - | -
PAS_chr1-1_0459_GPI_G6_mature_GLER3_final demand | PAS_chr1-1_0459_mature -> PAS_chr1-1_0459_folding | endoplasmic reticulum | - | - | -
PAS_chr1-1_0475 folding into m | PAS_chr1-1_0475_peptide -> PAS_chr1-1_0475_folding | mitochondrion | - | - | -
PAS_chr1-1_0475 Misfolding | PAS_chr1-1_0475_folding -> PAS_chr1-1_0475_misfolding | mitochondrion | - | - | -
PAS_chr1-1_0475 Misfolding | PAS_chr1-1_0475_misfolding -> PAS_chr1-1_0475_subunit | mitochondrion | - | - | -
PAS_chr1-1_0484 folding into m | PAS_chr1-1_0484_peptide -> PAS_chr1-1_0484_folding | mitochondrion | - | - | -
PAS_chr1-1_0484 Misfolding | PAS_chr1-1_0484_folding -> PAS_chr1-1_0484_misfolding | mitochondrion | - | - | -
PAS_chr1-1_0484 Misfolding | PAS_chr1-1_0484_misfolding -> PAS_chr1-1_0484_subunit | mitochondrion | - | - | -
PAS_chr1-1_0498_degradation_misfolding_c | PAS_chr1-1_0498_misfolding -> PAS_chr1-1_0498_subunit | cytoplasm | - | - | -
r_PAS_chr1-1_0498_subunit_degradation | 332 H2O + 332 ATP + PAS_chr1-1_0498_subunit -> 332 H+ + 332 Phosphate + 9 L-Glutamine + 6 L-Glutamate + 332 ADP + 2 L-Methionine + 18 L-Serine + 18 L-Alanine + 10 L-Aspartate + 19 Glycine + 7 L-Asparagine + 10 L-Arginine + 8 L-Tryptophan + 19 L-Phenylalanine + 14 L-Lysine + 10 L-Tyrosine + 17 L-Threonine + 8 L-Cysteine + 30 L-Leucine + 5 L-Histidine + 16 L-Valine + 18 L-Proline + 13 L-Isoleucine | cytoplasm | - | - | -
PAS chr1-1 0498 OG M1 GLOG Golgi O linked manosylation I sec KTR complex | 2 GDP-D-mannose + PAS_chr1-1_0498_OG_M1 -> 2 GDP + PAS_chr1-1_0498_OG_M1_GOG_G1 | Golgi | - | - | -
PAS_chr1-1_0498_OG_M1_GOG_G1 Mature | PAS_chr1-1_0498_OG_M1_GOG_G1 -> PAS_chr1-1_0498_OG_M1_GOG_G1_mature | Golgi | - | - | -
PAS_chr1-3_0024 folding into m | PAS_chr1-3_0024_peptide -> PAS_chr1-3_0024_folding | mitochondrion | - | - | -
PAS_chr1-3_0024 Misfolding | PAS_chr1-3_0024_folding -> PAS_chr1-3_0024_misfolding | mitochondrion | - | - | -
PAS_chr1-3_0024 Misfolding | PAS_chr1-3_0024_misfolding -> PAS_chr1-3_0024_subunit | mitochondrion | - | - | -
PAS_chr1-3_0052 folding into m | PAS_chr1-3_0052_peptide -> PAS_chr1-3_0052_folding | mitochondrion | - | - | -
PAS_chr1-3_0052 Misfolding | PAS_chr1-3_0052_folding -> PAS_chr1-3_0052_misfolding | mitochondrion | - | - | -
PAS_chr1-3_0052 Misfolding | PAS_chr1-3_0052_misfolding -> PAS_chr1-3_0052_subunit | mitochondrion | - | - | -
PAS_chr1-3_0066_degradation_misfolding_c | PAS_chr1-3_0066_misfolding -> PAS_chr1-3_0066_subunit | cytoplasm | - | - | -
r_PAS_chr1-3_0066_subunit_degradation | 1110 H2O + 1110 ATP + PAS_chr1-3_0066_subunit -> 1110 H+ + 1110 Phosphate + 37 L-Glutamine + 47 L-Glutamate + 1110 ADP + 23 L-Methionine + 70 L-Serine + 39 L-Alanine + 48 L-Aspartate + 50 Glycine + 48 L-Asparagine + 36 L-Arginine + 13 L-Tryptophan + 58 L-Phenylalanine + 36 L-Lysine + 34 L-Tyrosine + 49 L-Threonine + 7 L-Cysteine + 96 L-Leucine + 21 L-Histidine + 59 L-Valine + 21 L-Proline + 63 L-Isoleucine | cytoplasm | - | - | -
PAS chr1-3 0066 M8 GLNG Golgi N linked glycosylation I sec Och1p complex | 2 GDP-D-mannose + PAS_chr1-3_0066_M8 -> 2 GDP + PAS_chr1-3_0066_M8_GNG_G1 | Golgi | - | - | -
PAS chr1-3 0066 M8 GLNG Golgi N linked glycosylation II sec MPOLI complex | 3.6 GDP-D-mannose + PAS_chr1-3_0066_M8_GNG_G1 -> 3.6 GDP + PAS_chr1-3_0066_M8_GNG_G2 | Golgi | - | - | -
PAS chr1-3 0066 M8 GLNG Golgi N linked glycosylation III sec MPoLII complex | 12 GDP-D-mannose + PAS_chr1-3_0066_M8_GNG_G2 -> 12 GDP + PAS_chr1-3_0066_M8_GNG_G3 | Golgi | - | - | -
PAS chr1-3 0066 M8 GLNG Golgi N linked glycosylation II sec Mnn2pA complex | 0.4 GDP-D-mannose + PAS_chr1-3_0066_M8_GNG_G3 -> 0.4 GDP + PAS_chr1-3_0066_M8_GNG_G4 | Golgi | - | - | -
PAS_chr1-3_0066_M8_GNG_G4 Mature | PAS_chr1-3_0066_M8_GNG_G4 -> PAS_chr1-3_0066_M8_GNG_G4_mature | Golgi | - | - | -
PAS chr1-3 0066 M8 GLNG Golgi N linked glycosylation II sec Mnn2pB complex | 0.4 GDP-D-mannose + PAS_chr1-3_0066_M8_GNG_G3 -> 0.4 GDP + PAS_chr1-3_0066_M8_GNG_G4 | Golgi | - | - | -
PAS chr1-3 0066 M8 GLNG Golgi N linked glycosylation II sec Mnn2pC complex | 0.4 GDP-D-mannose + PAS_chr1-3_0066_M8_GNG_G3 -> 0.4 GDP + PAS_chr1-3_0066_M8_GNG_G4 | Golgi | - | - | -
PAS_chr1-3_0070 folding into m | PAS_chr1-3_0070_peptide -> PAS_chr1-3_0070_folding | mitochondrion | - | - | -
PAS_chr1-3_0070 Misfolding | PAS_chr1-3_0070_folding -> PAS_chr1-3_0070_misfolding | mitochondrion | - | - | -
PAS_chr1-3_0070 Misfolding | PAS_chr1-3_0070_misfolding -> PAS_chr1-3_0070_subunit | mitochondrion | - | - | -
PAS chr1-3 0081 ERAD misfold sec Kar2p complex | 17 ATP + 17 H2O + PAS_chr1-3_0081 -> 17 ADP + 17 Phosphate + 17 H+ + PAS_chr1-3_0081_misf | endoplasmic reticulum | - | - | -
PAS_chr1-3_0081_ERAD2B | PAS_chr1-3_0081_misf -> PAS_chr1-3_0081_misf_G1 | endoplasmic reticulum | - | - | -
PAS_chr1-3_0081_ER no real function3 | PAS_chr1-3_0081_misf_G1 -> PAS_chr1-3_0081_misf_G2 | endoplasmic reticulum | - | - | -
PAS_chr1-3_0081_ER no real function4 | PAS_chr1-3_0081_misf_G2 -> PAS_chr1-3_0081_misf_G3 | endoplasmic reticulum | - | - | -
PAS chr1-3 0081 GPImisfoldII | PAS_chr1-3_0081_misf_G3 -> PAS_chr1-3_0081_misf_G4 | endoplasmic reticulum | - | - | -
PAS chr1-3 0081 sec Ubc6p Ubc7p Hrd1p Hrd3p Der1p complex | PAS_chr1-3_0081_misf_G4 -> PAS_chr1-3_0081_misf_G5 | endoplasmic reticulum | - | - | -
PAS_chr1-3_0081_ERADM2_sec_Ubc6p_Ubc7p_Doa10p_complex | PAS_chr1-3_0081_misf_G4 -> PAS_chr1-3_0081_misf_G5 | endoplasmic reticulum | - | - | -
PAS_chr1-3_0081_cycle_accumulation | PAS_chr1-3_0081_misf -> PAS_chr1-3_0081_misf2 | endoplasmic reticulum | - | - | -
PAS chr1-3 0081 cycle accumulation sec acc kar2p complex | 170 ATP + 170 H2O + PAS_chr1-3_0081_misf2 -> 170 ADP + 170 Phosphate + 170 H+ + PAS_chr1-3_0081_misfolding_acc | endoplasmic reticulum | - | - | -
PAS chr1-3 0081 ERAD sec Dsk2p Rad23p Uba1p complex | PAS_chr1-3_0081_misf_G6 -> PAS_chr1-3_0081_misfolding | cytoplasm | - | - | -
PAS_chr1-3_0081_degradation_misfolding_c | PAS_chr1-3_0081_misfolding -> PAS_chr1-3_0081_subunit | cytoplasm | - | - | -
r_PAS_chr1-3_0081_subunit_degradation | 859 H2O + 859 ATP + PAS_chr1-3_0081_subunit -> 859 H+ + 859 Phosphate + 21 L-Glutamine + 48 L-Glutamate + 859 ADP + 13 L-Methionine + 51 L-Serine + 50 L-Alanine + 22 L-Aspartate + 36 Glycine + 22 L-Asparagine + 35 L-Arginine + 3 L-Tryptophan + 29 L-Phenylalanine + 51 L-Lysine + 21 L-Tyrosine + 43 L-Threonine + 8 L-Cysteine + 71 L-Leucine + 11 L-Histidine + 47 L-Valine + 33 L-Proline + 47 L-Isoleucine | cytoplasm | - | - | -
PAS_chr1-3_0081_COPII_TransM_ERGL1B_sec_Sec12p_Sar1p_Sec23p_Sec24p_Bet1p_Bos1p_complex Pre budding complex forming for soluble proteins | H2O + GTP + PAS_chr1-3_0081 -> Phosphate + H+ + GDP + PAS_chr1-3_0081_COP_coated | endoplasmic reticulum | - | - | -
PAS_chr1-3_0081_COPII_TransM_ERGL1B_sec_Sec12p_Sar1p_Shl23p_Lst1p_Bet1p_Bos1p_complex Pre budding complex forming for soluble proteins | H2O + GTP + PAS_chr1-3_0081 -> Phosphate + H+ + GDP + PAS_chr1-3_0081_COP_coated | endoplasmic reticulum | - | - | -
PAS_chr1-3_0081 Mature | PAS_chr1-3_0081 -> PAS_chr1-3_0081_mature | Golgi | - | - | -
PAS_chr1-3_0083 folding into n | PAS_chr1-3_0083_peptide -> PAS_chr1-3_0083_folding | nucleus | - | - | -
DNA_no_1_fwd_complex_formation | PAS_chr3_0765_folding [nucleus] + PAS_chr3_0703_folding [mitochondrion] + PAS_chr2-1_0868_folding [nucleus] + PAS_chr2-1_0163_folding [nucleus] + PAS_chr2-1_0100_folding [nucleus] + PAS_chr2-1_0697_folding [nucleus] + PAS_chr2-2_0349_folding [nucleus] + PAS_chr1-4_0703_folding [nucleus] + PAS_chr4_0229_folding [nucleus] + PAS_chr1-3_0083_folding [nucleus] -> DNA_no_1_fwd_complex [cytoplasm] | several | - | - | -
PAS_chr1-3_0083 Misfolding | PAS_chr1-3_0083_folding -> PAS_chr1-3_0083_misfolding | nucleus | - | - | -
PAS_chr1-3_0083 Misfolding | PAS_chr1-3_0083_misfolding -> PAS_chr1-3_0083_subunit | nucleus | - | - | -
PAS_chr1-3_0094 folding into m | PAS_chr1-3_0094_peptide -> PAS_chr1-3_0094_folding | mitochondrion | - | - | -
PAS_chr1-3_0094 Misfolding | PAS_chr1-3_0094_folding -> PAS_chr1-3_0094_misfolding | mitochondrion | - | - | -
PAS_chr1-3_0094 Misfolding | PAS_chr1-3_0094_misfolding -> PAS_chr1-3_0094_subunit | mitochondrion | - | - | -
PAS_chr1-3_0104 folding into m | PAS_chr1-3_0104_peptide -> PAS_chr1-3_0104_folding | mitochondrion | - | - | -
PAS_chr1-3_0104 Misfolding | PAS_chr1-3_0104_folding -> PAS_chr1-3_0104_misfolding | mitochondrion | - | - | -
PAS_chr1-3_0104 Misfolding | PAS_chr1-3_0104_misfolding -> PAS_chr1-3_0104_subunit | mitochondrion | - | - | -
PAS chr1-3 0117 ERAD misfold sec Kar2p complex | 2 ATP + 2 H2O + PAS_chr1-3_0117 -> 2 ADP + 2 Phosphate + 2 H+ + PAS_chr1-3_0117_misf | endoplasmic reticulum | - | - | -
PAS_chr1-3_0117_ERAD2B | PAS_chr1-3_0117_misf -> PAS_chr1-3_0117_misf_G1 | endoplasmic reticulum | - | - | -
PAS_chr1-3_0117_ER no real function3 | PAS_chr1-3_0117_misf_G1 -> PAS_chr1-3_0117_misf_G2 | endoplasmic reticulum | - | - | -
PAS_chr1-3_0117_ER no real function4 | PAS_chr1-3_0117_misf_G2 -> PAS_chr1-3_0117_misf_G3 | endoplasmic reticulum | - | - | -
PAS chr1-3 0117 GPImisfoldII | PAS_chr1-3_0117_misf_G3 -> PAS_chr1-3_0117_misf_G4 | endoplasmic reticulum | - | - | -
PAS_chr1-3_0117_Survaliancecplx formation of misfoled protein_Yos9p_Hrd3p_Hrd1p_Usa1p_Der1p | PAS_chr1-3_0117_misf_G4 -> PAS_chr1-3_0117_misf_G5 | endoplasmic reticulum | - | - | -
PAS_chr1-3_0117_cycle_accumulation | PAS_chr1-3_0117_misf -> PAS_chr1-3_0117_misf2 | endoplasmic reticulum | - | - | -
PAS chr1-3 0117 cycle accumulation sec acc kar2p complex | 20 ATP + 20 H2O + PAS_chr1-3_0117_misf2 -> 20 ADP + 20 Phosphate + 20 H+ + PAS_chr1-3_0117_misfolding_acc | endoplasmic reticulum | - | - | -
PAS chr1-3 0117 ERAD sec Dsk2p Rad23p Uba1p complex | PAS_chr1-3_0117_misf_G6 -> PAS_chr1-3_0117_misfolding | cytoplasm | - | - | -
PAS_chr1-3_0117_degradation_misfolding_c | PAS_chr1-3_0117_misfolding -> PAS_chr1-3_0117_subunit | cytoplasm | - | - | -
r_PAS_chr1-3_0117_subunit_degradation | 75 H2O + 75 ATP + PAS_chr1-3_0117_subunit -> 75 H+ + 75 Phosphate + L-Glutamate + 75 ADP + 3 L-Methionine + L-Serine + 6 L-Alanine + 5 L-Aspartate + 3 Glycine + 2 L-Asparagine + 5 L-Arginine + 3 L-Phenylalanine + 2 L-Lysine + 4 L-Tyrosine + 4 L-Threonine + 6 L-Leucine + 3 L-Histidine + 3 L-Valine + 7 L-Proline + L-Isoleucine | cytoplasm | - | - | -
PAS_chr1-3_0117_COPII_TransM_ERGL1B_sec_Sec12p_Sar1p_Sec23p_Sec24p_Bet1p_Bos1p_complex Pre budding complex forming for soluble proteins | H2O + GTP + PAS_chr1-3_0117 -> Phosphate + H+ + GDP + PAS_chr1-3_0117_COP_coated | endoplasmic reticulum | - | - | -
PAS_chr1-3_0117_COPII_TransM_ERGL1B_sec_Sec12p_Sar1p_Shl23p_Lst1p_Bet1p_Bos1p_complex Pre budding complex forming for soluble proteins | H2O + GTP + PAS_chr1-3_0117 -> Phosphate + H+ + GDP + PAS_chr1-3_0117_COP_coated | endoplasmic reticulum | - | - | -
PAS_chr1-3_0117 Mature | PAS_chr1-3_0117 -> PAS_chr1-3_0117_mature | Golgi | - | - | -
PAS_chr1-3_0138_degradation_misfolding_c | PAS_chr1-3_0138_misfolding -> PAS_chr1-3_0138_subunit | cytoplasm | - | - | -
r_PAS_chr1-3_0138_subunit_degradation | 494 H2O + 494 ATP + PAS_chr1-3_0138_subunit -> 494 H+ + 494 Phosphate + 16 L-Glutamine + 27 L-Glutamate + 494 ADP + 13 L-Methionine + 33 L-Serine + 13 L-Alanine + 32 L-Aspartate + 22 Glycine + 18 L-Asparagine + 17 L-Arginine + 6 L-Tryptophan + 26 L-Phenylalanine + 25 L-Lysine + 23 L-Tyrosine + 16 L-Threonine + 7 L-Cysteine + 28 L-Leucine + 8 L-Histidine + 18 L-Valine + 13 L-Proline + 20 L-Isoleucine | cytoplasm | - | - | -
PAS chr1-3 0138 M8 GLNG Golgi N linked glycosylation I sec Och1p complex | 2 GDP-D-mannose + PAS_chr1-3_0138_M8 -> 2 GDP + PAS_chr1-3_0138_M8_GNG_G1 | Golgi | - | - | -
PAS chr1-3 0138 M8 GLNG Golgi N linked glycosylation II sec MPOLI complex | 3.6 GDP-D-mannose + PAS_chr1-3_0138_M8_GNG_G1 -> 3.6 GDP + PAS_chr1-3_0138_M8_GNG_G2 | Golgi | - | - | -
PAS chr1-3 0138 M8 GLNG Golgi N linked glycosylation III sec MPoLII complex | 12 GDP-D-mannose + PAS_chr1-3_0138_M8_GNG_G2 -> 12 GDP + PAS_chr1-3_0138_M8_GNG_G3 | Golgi | - | - | -
PAS chr1-3 0138 M8 GLNG Golgi N linked glycosylation II sec Mnn2pA complex | 0.4 GDP-D-mannose + PAS_chr1-3_0138_M8_GNG_G3 -> 0.4 GDP + PAS_chr1-3_0138_M8_GNG_G4 | Golgi | - | - | -
PAS_chr1-3_0138_M8_GNG_G4 Mature | PAS_chr1-3_0138_M8_GNG_G4 -> PAS_chr1-3_0138_M8_GNG_G4_mature | Golgi | - | - | -
PAS chr1-3 0138 M8 GLNG Golgi N linked glycosylation II sec Mnn2pB complex | 0.4 GDP-D-mannose + PAS_chr1-3_0138_M8_GNG_G3 -> 0.4 GDP + PAS_chr1-3_0138_M8_GNG_G4 | Golgi | - | - | -
PAS chr1-3 0138 M8 GLNG Golgi N linked glycosylation II sec Mnn2pC complex | 0.4 GDP-D-mannose + PAS_chr1-3_0138_M8_GNG_G3 -> 0.4 GDP + PAS_chr1-3_0138_M8_GNG_G4 | Golgi | - | - | -
PAS_chr1-3_0153_degradation_misfolding_c | PAS_chr1-3_0153_misfolding -> PAS_chr1-3_0153_subunit | cytoplasm | - | - | -
r_PAS_chr1-3_0153_subunit_degradation | 633 H2O + 633 ATP + PAS_chr1-3_0153_subunit -> 633 H+ + 633 Phosphate + 9 L-Glutamine + 16 L-Glutamate + 633 ADP + 13 L-Methionine + 41 L-Serine + 25 L-Alanine + 10 L-Aspartate + 47 Glycine + 22 L-Asparagine + 20 L-Arginine + 10 L-Tryptophan + 37 L-Phenylalanine + 12 L-Lysine + 22 L-Tyrosine + 29 L-Threonine + 10 L-Cysteine + 61 L-Leucine + 6 L-Histidine + 32 L-Valine + 18 L-Proline + 48 L-Isoleucine | cytoplasm | - | - | -
PAS chr1-3 0153 M8 GLNG Golgi N linked glycosylation I sec Och1p complex | 2 GDP-D-mannose + PAS_chr1-3_0153_M8 -> 2 GDP + PAS_chr1-3_0153_M8_GNG_G1 | Golgi | - | - | -
PAS chr1-3 0153 M8 GLNG Golgi N linked glycosylation II sec MPOLI complex | 3.6 GDP-D-mannose + PAS_chr1-3_0153_M8_GNG_G1 -> 3.6 GDP + PAS_chr1-3_0153_M8_GNG_G2 | Golgi | - | - | -
PAS chr1-3 0153 M8 GLNG Golgi N linked glycosylation III sec MPoLII complex | 12 GDP-D-mannose + PAS_chr1-3_0153_M8_GNG_G2 -> 12 GDP + PAS_chr1-3_0153_M8_GNG_G3 | Golgi | - | - | -
PAS chr1-3 0153 M8 GLNG Golgi N linked glycosylation II sec Mnn2pA complex | 0.4 GDP-D-mannose + PAS_chr1-3_0153_M8_GNG_G3 -> 0.4 GDP + PAS_chr1-3_0153_M8_GNG_G4 | Golgi | - | - | -
PAS_chr1-3_0153_M8_GNG_G4 Mature | PAS_chr1-3_0153_M8_GNG_G4 -> PAS_chr1-3_0153_M8_GNG_G4_mature | Golgi | - | - | -
PAS chr1-3 0153 M8 GLNG Golgi N linked glycosylation II sec Mnn2pB complex | 0.4 GDP-D-mannose + PAS_chr1-3_0153_M8_GNG_G3 -> 0.4 GDP + PAS_chr1-3_0153_M8_GNG_G4 | Golgi | - | - | -
PAS chr1-3 0153 M8 GLNG Golgi N linked glycosylation II sec Mnn2pC complex | 0.4 GDP-D-mannose + PAS_chr1-3_0153_M8_GNG_G3 -> 0.4 GDP + PAS_chr1-3_0153_M8_GNG_G4 | Golgi | - | - | -
PAS_chr1-3_0156_degradation_misfolding_c | PAS_chr1-3_0156_misfolding -> PAS_chr1-3_0156_subunit | cytoplasm | - | - | -
r_PAS_chr1-3_0156_subunit_degradation | 347 H2O + 347 ATP + PAS_chr1-3_0156_subunit -> 347 H+ + 347 Phosphate + 9 L-Glutamine + 17 L-Glutamate + 347 ADP + 5 L-Methionine + 20 L-Serine + 16 L-Alanine + 17 L-Aspartate + 14 Glycine + 8 L-Asparagine + 6 L-Arginine + 2 L-Tryptophan + 13 L-Phenylalanine + 25 L-Lysine + 8 L-Tyrosine + 27 L-Threonine + L-Cysteine + 31 L-Leucine + 2 L-Histidine + 20 L-Valine + 13 L-Proline + 14 L-Isoleucine | cytoplasm | - | - | -
PAS chr1-3 0156 OG M1 M8 GLNG Golgi N linked glycosylation I sec Och1p complex | GDP-D-mannose + PAS_chr1-3_0156_OG_M1_M8 -> GDP + PAS_chr1-3_0156_OG_M1_M8_GNG_G1 | Golgi | - | - | -
PAS chr1-3 0156 OG M1 M8 GLNG Golgi N linked glycosylation II sec MPOLI complex | 1.8 GDP-D-mannose + PAS_chr1-3_0156_OG_M1_M8_GNG_G1 -> 1.8 GDP + PAS_chr1-3_0156_OG_M1_M8_GNG_G2 | Golgi | - | - | -
PAS chr1-3 0156 OG M1 M8 GLNG Golgi N linked glycosylation III sec MPoLII complex | 6 GDP-D-mannose + PAS_chr1-3_0156_OG_M1_M8_GNG_G2 -> 6 GDP + PAS_chr1-3_0156_OG_M1_M8_GNG_G3 | Golgi | - | - | -
PAS chr1-3 0156 OG M1 M8 GLNG Golgi N linked glycosylation II sec Mnn2pA complex | 0.2 GDP-D-mannose + PAS_chr1-3_0156_OG_M1_M8_GNG_G3 -> 0.2 GDP + PAS_chr1-3_0156_OG_M1_M8_GNG_G4 | Golgi | - | - | -
PAS chr1-3 0156 OG M1 M8 GNG G4 GLOG Golgi O linked manosylation I sec KTR complex | 4 GDP-D-mannose + PAS_chr1-3_0156_OG_M1_M8_GNG_G4 -> 4 GDP + PAS_chr1-3_0156_OG_M1_M8_GNG_G4_GOG_G1 | Golgi | - | - | -
PAS_chr1-3_0156_OG_M1_M8_GNG_G4_GOG_G1 Mature | PAS_chr1-3_0156_OG_M1_M8_GNG_G4_GOG_G1 -> PAS_chr1-3_0156_OG_M1_M8_GNG_G4_GOG_G1_mature | Golgi | - | - | -
PAS chr1-3 0156 OG M1 M8 GLNG Golgi N linked glycosylation II sec Mnn2pB complex | 0.2 GDP-D-mannose + PAS_chr1-3_0156_OG_M1_M8_GNG_G3 -> 0.2 GDP + PAS_chr1-3_0156_OG_M1_M8_GNG_G4 | Golgi | - | - | -
PAS chr1-3 0156 OG M1 M8 GLNG Golgi N linked glycosylation II sec Mnn2pC complex | 0.2 GDP-D-mannose + PAS_chr1-3_0156_OG_M1_M8_GNG_G3 -> 0.2 GDP + PAS_chr1-3_0156_OG_M1_M8_GNG_G4 | Golgi | - | - | -
PAS_chr1-3_0185 folding into m | PAS_chr1-3_0185_peptide -> PAS_chr1-3_0185_folding | mitochondrion | - | - | -
PAS_chr1-3_0185 Misfolding | PAS_chr1-3_0185_folding -> PAS_chr1-3_0185_misfolding | mitochondrion | - | - | -
PAS_chr1-3_0185 Misfolding | PAS_chr1-3_0185_misfolding -> PAS_chr1-3_0185_subunit | mitochondrion | - | - | -
PAS_chr1-3_0190 folding into m | PAS_chr1-3_0190_peptide -> PAS_chr1-3_0190_folding | mitochondrion | - | - | -
PAS_chr1-3_0190 Misfolding | PAS_chr1-3_0190_folding -> PAS_chr1-3_0190_misfolding | mitochondrion | - | - | -
PAS_chr1-3_0190 Misfolding | PAS_chr1-3_0190_misfolding -> PAS_chr1-3_0190_subunit | mitochondrion | - | - | -
PAS_chr1-3_0194 folding into m | PAS_chr1-3_0194_peptide -> PAS_chr1-3_0194_folding | mitochondrion | - | - | -
PAS_chr1-3_0194 Misfolding | PAS_chr1-3_0194_folding -> PAS_chr1-3_0194_misfolding | mitochondrion | - | - | -
PAS_chr1-3_0194 Misfolding | PAS_chr1-3_0194_misfolding -> PAS_chr1-3_0194_subunit | mitochondrion | - | - | -
PAS_chr1-3_0206 folding into vm | PAS_chr1-3_0206_peptide -> PAS_chr1-3_0206_folding | vacuolar membrane | - | - | -
PAS_chr1-3_0206 Misfolding | PAS_chr1-3_0206_folding -> PAS_chr1-3_0206_misfolding | vacuolar membrane | - | - | -
PAS_chr1-3_0206 Misfolding | PAS_chr1-3_0206_misfolding -> PAS_chr1-3_0206_subunit | vacuolar membrane | - | - | -
PAS_chr1-3_0210 folding into m | PAS_chr1-3_0210_peptide -> PAS_chr1-3_0210_folding | mitochondrion | - | - | -
PAS_chr1-3_0210 Misfolding | PAS_chr1-3_0210_folding -> PAS_chr1-3_0210_misfolding | mitochondrion | - | - | -
PAS_chr1-3_0210 Misfolding | PAS_chr1-3_0210_misfolding -> PAS_chr1-3_0210_subunit | mitochondrion | - | - | -
PAS_chr1-3_0212_degradation_misfolding_c | PAS_chr1-3_0212_misfolding -> PAS_chr1-3_0212_subunit | cytoplasm | - | - | -
r_PAS_chr1-3_0212_subunit_degradation | 608 H2O + 608 ATP + PAS_chr1-3_0212_subunit -> 608 H+ + 608 Phosphate + 21 L-Glutamine + 24 L-Glutamate + 608 ADP + 13 L-Methionine + 27 L-Serine + 28 L-Alanine + 28 L-Aspartate + 21 Glycine + 18 L-Asparagine + 21 L-Arginine + 9 L-Tryptophan + 21 L-Phenylalanine + 28 L-Lysine + 19 L-Tyrosine + 34 L-Threonine + 6 L-Cysteine + 43 L-Leucine + 16 L-Histidine + 37 L-Valine + 26 L-Proline + 29 L-Isoleucine | cytoplasm | - | - | -
PAS chr1-3 0212 OG M1 GLOG Golgi O linked manosylation I sec KTR complex | 2 GDP-D-mannose + PAS_chr1-3_0212_OG_M1 -> 2 GDP + PAS_chr1-3_0212_OG_M1_GOG_G1 | Golgi | - | - | -
PAS_chr1-3_0212_OG_M1_GOG_G1 Mature | PAS_chr1-3_0212_OG_M1_GOG_G1 -> PAS_chr1-3_0212_OG_M1_GOG_G1_mature | Golgi | - | - | -
PAS chr1-3 0218 ERAD misfold sec Kar2p complex | 9 ATP + 9 H2O + PAS_chr1-3_0218 -> 9 ADP + 9 Phosphate + 9 H+ + PAS_chr1-3_0218_misf | endoplasmic reticulum | - | - | -
PAS_chr1-3_0218_ERAD2B | PAS_chr1-3_0218_misf -> PAS_chr1-3_0218_misf_G1 | endoplasmic reticulum | - | - | -
PAS_chr1-3_0218_ER no real function3 | PAS_chr1-3_0218_misf_G1 -> PAS_chr1-3_0218_misf_G2 | endoplasmic reticulum | - | - | -
PAS_chr1-3_0218_ER no real function4 | PAS_chr1-3_0218_misf_G2 -> PAS_chr1-3_0218_misf_G3 | endoplasmic reticulum | - | - | -
PAS chr1-3 0218 GPImisfoldII | PAS_chr1-3_0218_misf_G3 -> PAS_chr1-3_0218_misf_G4 | endoplasmic reticulum | - | - | -
PAS chr1-3 0218 sec Ubc6p Ubc7p Hrd1p Hrd3p Der1p complex | PAS_chr1-3_0218_misf_G4 -> PAS_chr1-3_0218_misf_G5 | endoplasmic reticulum | - | - | -
PAS_chr1-3_0218_ERADM2_sec_Ubc6p_Ubc7p_Doa10p_complex | PAS_chr1-3_0218_misf_G4 -> PAS_chr1-3_0218_misf_G5 | endoplasmic reticulum | - | - | -
PAS_chr1-3_0218_cycle_accumulation | PAS_chr1-3_0218_misf -> PAS_chr1-3_0218_misf2 | endoplasmic reticulum | - | - | -
PAS chr1-3 0218 cycle accumulation sec acc kar2p complex | 90 ATP + 90 H2O + PAS_chr1-3_0218_misf2 -> 90 ADP + 90 Phosphate + 90 H+ + PAS_chr1-3_0218_misfolding_acc | endoplasmic reticulum | - | - | -
PAS chr1-3 0218 ERAD sec Dsk2p Rad23p Uba1p complex | PAS_chr1-3_0218_misf_G6 -> PAS_chr1-3_0218_misfolding | cytoplasm | - | - | -
PAS_chr1-3_0218_degradation_misfolding_c | PAS_chr1-3_0218_misfolding -> PAS_chr1-3_0218_subunit | cytoplasm | - | - | -
r_PAS_chr1-3_0218_subunit_degradation | 447 H2O + 447 ATP + PAS_chr1-3_0218_subunit -> 447 H+ + 447 Phosphate + 9 L-Glutamine + 14 L-Glutamate + 447 ADP + 9 L-Methionine + 29 L-Serine + 17 L-Alanine + 28 L-Aspartate + 15 Glycine + 17 L-Asparagine + 17 L-Arginine + 7 L-Tryptophan + 18 L-Phenylalanine + 24 L-Lysine + 16 L-Tyrosine + 14 L-Threonine + 3 L-Cysteine + 29 L-Leucine + 8 L-Histidine + 17 L-Valine + 18 L-Proline + 36 L-Isoleucine | cytoplasm | - | - | -
PAS_chr1-3_0218_COPII_TransM_ERGL1B_sec_Sec12p_Sar1p_Sec23p_Sec24p_Bet1p_Bos1p_complex Pre budding complex forming for soluble proteins | H2O + GTP + PAS_chr1-3_0218 -> Phosphate + H+ + GDP + PAS_chr1-3_0218_COP_coated | endoplasmic reticulum | - | - | -
PAS_chr1-3_0218_COPII_TransM_ERGL1B_sec_Sec12p_Sar1p_Shl23p_Lst1p_Bet1p_Bos1p_complex Pre budding complex forming for soluble proteins | H2O + GTP + PAS_chr1-3_0218 -> Phosphate + H+ + GDP + PAS_chr1-3_0218_COP_coated | endoplasmic reticulum | - | - | -
PAS_chr1-3_0218 Mature | PAS_chr1-3_0218 -> PAS_chr1-3_0218_mature | Golgi | - | - | -
PAS_chr1-3_0220 folding into m | PAS_chr1-3_0220_peptide -> PAS_chr1-3_0220_folding | mitochondrion | - | - | -
PAS_chr1-3_0220 Misfolding | PAS_chr1-3_0220_folding -> PAS_chr1-3_0220_misfolding | mitochondrion | - | - | -
PAS_chr1-3_0220 Misfolding | PAS_chr1-3_0220_misfolding -> PAS_chr1-3_0220_subunit | mitochondrion | - | - | -
PAS_chr1-3_0225_degradation_misfolding_c | PAS_chr1-3_0225_misfolding -> PAS_chr1-3_0225_subunit | cytoplasm | - | - | -
r_PAS_chr1-3_0225_subunit_degradation | 2250 H2O + 2250 ATP + PAS_chr1-3_0225_subunit -> 2250 H+ + 2250 Phosphate + 65 L-Glutamine + 87 L-Glutamate + 2250 ADP + 32 L-Methionine + 134 L-Serine + 81 L-Alanine + 68 L-Aspartate + 85 Glycine + 80 L-Asparagine + 85 L-Arginine + 36 L-Tryptophan + 126 L-Phenylalanine + 77 L-Lysine + 87 L-Tyrosine + 94 L-Threonine + 29 L-Cysteine + 203 L-Leucine + 39 L-Histidine + 104 L-Valine + 70 L-Proline + 150 L-Isoleucine | cytoplasm | - | - | -
PAS chr1-3 0225 OG M1 M8 GLNG Golgi N linked glycosylation I sec Och1p complex | GDP-D-mannose + PAS_chr1-3_0225_OG_M1_M8 -> GDP + PAS_chr1-3_0225_OG_M1_M8_GNG_G1 | Golgi | - | - | -
PAS chr1-3 0225 OG M1 M8 GLNG Golgi N linked glycosylation II sec MPOLI complex | 1.8 GDP-D-mannose + PAS_chr1-3_0225_OG_M1_M8_GNG_G1 -> 1.8 GDP + PAS_chr1-3_0225_OG_M1_M8_GNG_G2 | Golgi | - | - | -
PAS chr1-3 0225 OG M1 M8 GLNG Golgi N linked glycosylation III sec MPoLII complex | 6 GDP-D-mannose + PAS_chr1-3_0225_OG_M1_M8_GNG_G2 -> 6 GDP + PAS_chr1-3_0225_OG_M1_M8_GNG_G3 | Golgi | - | - | -
PAS chr1-3 0225 OG M1 M8 GLNG Golgi N linked glycosylation II sec Mnn2pA complex | 0.2 GDP-D-mannose + PAS_chr1-3_0225_OG_M1_M8_GNG_G3 -> 0.2 GDP + PAS_chr1-3_0225_OG_M1_M8_GNG_G4 | Golgi | - | - | -
PAS chr1-3 0225 OG M1 M8 GNG G4 GLOG Golgi O linked manosylation I sec KTR complex | 2 GDP-D-mannose + PAS_chr1-3_0225_OG_M1_M8_GNG_G4 -> 2 GDP + PAS_chr1-3_0225_OG_M1_M8_GNG_G4_GOG_G1 | Golgi | - | - | -
PAS_chr1-3_0225_OG_M1_M8_GNG_G4_GOG_G1 Mature | PAS_chr1-3_0225_OG_M1_M8_GNG_G4_GOG_G1 -> PAS_chr1-3_0225_OG_M1_M8_GNG_G4_GOG_G1_mature | Golgi | - | - | -
PAS chr1-3 0225 OG M1 M8 GLNG Golgi N linked glycosylation II sec Mnn2pB complex | 0.2 GDP-D-mannose + PAS_chr1-3_0225_OG_M1_M8_GNG_G3 -> 0.2 GDP + PAS_chr1-3_0225_OG_M1_M8_GNG_G4 | Golgi | - | - | -
PAS chr1-3 0225 OG M1 M8 GLNG Golgi N linked glycosylation II sec Mnn2pC complex | 0.2 GDP-D-mannose + PAS_chr1-3_0225_OG_M1_M8_GNG_G3 -> 0.2 GDP + PAS_chr1-3_0225_OG_M1_M8_GNG_G4 | Golgi | - | - | -
PAS_chr1-3_0226_degradation_misfolding_c | PAS_chr1-3_0226_misfolding -> PAS_chr1-3_0226_subunit | cytoplasm | - | - | -
r_PAS_chr1-3_0226_subunit_degradation | 674 H2O + 674 ATP + PAS_chr1-3_0226_subunit -> 674 H+ + 674 Phosphate + 13 L-Glutamine + 28 L-Glutamate + 674 ADP + 12 L-Methionine + 73 L-Serine + 46 L-Alanine + 45 L-Aspartate + 42 Glycine + 26 L-Asparagine + 7 L-Arginine + 5 L-Tryptophan + 22 L-Phenylalanine + 20 L-Lysine + 27 L-Tyrosine + 38 L-Threonine + 14 L-Cysteine + 29 L-Leucine + L-Histidine + 34 L-Valine + 14 L-Proline + 24 L-Isoleucine | cytoplasm | - | - | -
PAS chr1-3 0226 GPI G6 M8 GLNG Golgi N linked glycosylation I sec Och1p complex | GDP-D-mannose + PAS_chr1-3_0226_GPI_G6_M8 -> GDP + PAS_chr1-3_0226_GPI_G6_M8_GNG_G1 | Golgi | - | - | -
PAS chr1-3 0226 GPI G6 M8 GLNG Golgi N linked glycosylation II sec MPOLI complex | 1.8 GDP-D-mannose + PAS_chr1-3_0226_GPI_G6_M8_GNG_G1 -> 1.8 GDP + PAS_chr1-3_0226_GPI_G6_M8_GNG_G2 | Golgi | - | - | -
PAS chr1-3 0226 GPI G6 M8 GLNG Golgi N linked glycosylation III sec MPoLII complex | 6 GDP-D-mannose + PAS_chr1-3_0226_GPI_G6_M8_GNG_G2 -> 6 GDP + PAS_chr1-3_0226_GPI_G6_M8_GNG_G3 | Golgi | - | - | -
PAS chr1-3 0226 GPI G6 M8 GLNG Golgi N linked glycosylation II sec Mnn2pA complex | 0.2 GDP-D-mannose + PAS_chr1-3_0226_GPI_G6_M8_GNG_G3 -> 0.2 GDP + PAS_chr1-3_0226_GPI_G6_M8_GNG_G4 | Golgi | - | - | -
PAS_chr1-3_0226_GPI_G6_M8_GNG_G4 Mature | PAS_chr1-3_0226_GPI_G6_M8_GNG_G4 -> PAS_chr1-3_0226_GPI_G6_M8_GNG_G4_mature | Golgi | - | - | -
PAS chr1-3 0226 GPI G6 M8 GLNG Golgi N linked glycosylation II sec Mnn2pB complex | 0.2 GDP-D-mannose + PAS_chr1-3_0226_GPI_G6_M8_GNG_G3 -> 0.2 GDP + PAS_chr1-3_0226_GPI_G6_M8_GNG_G4 | Golgi | - | - | -
PAS chr1-3 0226 GPI G6 M8 GLNG Golgi N linked glycosylation II sec Mnn2pC complex | 0.2 GDP-D-mannose + PAS_chr1-3_0226_GPI_G6_M8_GNG_G3 -> 0.2 GDP + PAS_chr1-3_0226_GPI_G6_M8_GNG_G4 | Golgi | - | - | -
PAS chr1-3 0235 ERAD misfold sec Kar2p complex | 10 ATP + 10 H2O + PAS_chr1-3_0235 -> 10 ADP + 10 Phosphate + 10 H+ + PAS_chr1-3_0235_misf | endoplasmic reticulum | - | - | -
PAS_chr1-3_0235_ERAD2B | PAS_chr1-3_0235_misf -> PAS_chr1-3_0235_misf_G1 | endoplasmic reticulum | - | - | -
PAS_chr1-3_0235_ER no real function3 | PAS_chr1-3_0235_misf_G1 -> PAS_chr1-3_0235_misf_G2 | endoplasmic reticulum | - | - | -
PAS_chr1-3_0235_ER no real function4 | PAS_chr1-3_0235_misf_G2 -> PAS_chr1-3_0235_misf_G3 | endoplasmic reticulum | - | - | -
PAS chr1-3 0235 GPImisfoldII | PAS_chr1-3_0235_misf_G3 -> PAS_chr1-3_0235_misf_G4 | endoplasmic reticulum | - | - | -
PAS_chr1-3_0235_Survaliancecplx formation of misfoled protein_Yos9p_Hrd3p_Hrd1p_Usa1p_Der1p | PAS_chr1-3_0235_misf_G4 -> PAS_chr1-3_0235_misf_G5 | endoplasmic reticulum | - | - | -
PAS_chr1-3_0235_cycle_accumulation | PAS_chr1-3_0235_misf -> PAS_chr1-3_0235_misf2 | endoplasmic reticulum | - | - | -
PAS chr1-3 0235 cycle accumulation sec acc kar2p complex | 100 ATP + 100 H2O + PAS_chr1-3_0235_misf2 -> 100 ADP + 100 Phosphate + 100 H+ + PAS_chr1-3_0235_misfolding_acc | endoplasmic reticulum | - | - | -
PAS chr1-3 0235 ERAD sec Dsk2p Rad23p Uba1p complex | PAS_chr1-3_0235_misf_G6 -> PAS_chr1-3_0235_misfolding | cytoplasm | - | - | -
PAS_chr1-3_0235_degradation_misfolding_c | PAS_chr1-3_0235_misfolding -> PAS_chr1-3_0235_subunit | cytoplasm | - | - | -
r_PAS_chr1-3_0235_subunit_degradation | 494 H2O + 494 ATP + PAS_chr1-3_0235_subunit -> 494 H+ + 494 Phosphate + 11 L-Glutamine + 23 L-Glutamate + 494 ADP + 6 L-Methionine + 33 L-Serine + 13 L-Alanine + 22 L-Aspartate + 15 Glycine + 24 L-Asparagine + 21 L-Arginine + L-Tryptophan + 20 L-Phenylalanine + 19 L-Lysine + 22 L-Tyrosine + 28 L-Threonine + 5 L-Cysteine + 41 L-Leucine + 9 L-Histidine + 28 L-Valine + 15 L-Proline + 25 L-Isoleucine | cytoplasm | - | - | -
PAS_chr1-3_0235_s_COPII_normal_ERGL1A_sec_Sec12p_Sar1p_Sec23p_Sec24p_Erv29p_Bet1p_Bos1p_complex Pre budding complex forming for soluble proteins | H2O + GTP + PAS_chr1-3_0235 -> Phosphate + H+ + GDP + PAS_chr1-3_0235_COP_coated | endoplasmic reticulum | - | - | -
PAS_chr1-3_0235_s_COPII_normal_ERGL1A_sec_Sec12p_Sar1p_Shl23p_Lst1p_Erv29p_Bet1p_Bos1p_complex Pre budding complex forming for soluble proteins | H2O + GTP + PAS_chr1-3_0235 -> Phosphate + H+ + GDP + PAS_chr1-3_0235_COP_coated | endoplasmic reticulum | - | - | -
PAS_chr1-3_0235 Mature | PAS_chr1-3_0235 -> PAS_chr1-3_0235_mature | Golgi | - | - | -
PAS_chr1-3_0235_mature_GLER3_final demand | PAS_chr1-3_0235_mature -> PAS_chr1-3_0235_folding | endoplasmic reticulum | - | - | -
PAS_chr1-3_0238 folding into m | PAS_chr1-3_0238_peptide -> PAS_chr1-3_0238_folding | mitochondrion | - | - | -
PAS_chr1-3_0238 Misfolding | PAS_chr1-3_0238_folding -> PAS_chr1-3_0238_misfolding | mitochondrion | - | - | -
PAS_chr1-3_0238 Misfolding | PAS_chr1-3_0238_misfolding -> PAS_chr1-3_0238_subunit | mitochondrion | - | - | -
PAS_chr1-3_0244 folding into m | PAS_chr1-3_0244_peptide -> PAS_chr1-3_0244_folding | mitochondrion | - | - | -
PAS_chr1-3_0244 Misfolding | PAS_chr1-3_0244_folding -> PAS_chr1-3_0244_misfolding | mitochondrion | - | - | -
PAS_chr1-3_0244 Misfolding | PAS_chr1-3_0244_misfolding -> PAS_chr1-3_0244_subunit | mitochondrion | - | - | -
PAS chr1-3 0248 ERAD misfold sec Kar2p complex | 6 ATP + 6 H2O + PAS_chr1-3_0248 -> 6 ADP + 6 Phosphate + 6 H+ + PAS_chr1-3_0248_misf | endoplasmic reticulum | - | - | -
PAS_chr1-3_0248_ERAD2B | PAS_chr1-3_0248_misf -> PAS_chr1-3_0248_misf_G1 | endoplasmic reticulum | - | - | -
PAS_chr1-3_0248_ER no real function3 | PAS_chr1-3_0248_misf_G1 -> PAS_chr1-3_0248_misf_G2 | endoplasmic reticulum | - | - | -
PAS_chr1-3_0248_ER no real function4 | PAS_chr1-3_0248_misf_G2 -> PAS_chr1-3_0248_misf_G3 | endoplasmic reticulum | - | - | -
PAS chr1-3 0248 GPImisfoldII | PAS_chr1-3_0248_misf_G3 -> PAS_chr1-3_0248_misf_G4 | endoplasmic reticulum | - | - | -
PAS chr1-3 0248 sec Ubc6p Ubc7p Hrd1p Hrd3p Der1p complex | PAS_chr1-3_0248_misf_G4 -> PAS_chr1-3_0248_misf_G5 | endoplasmic reticulum | - | - | -
PAS_chr1-3_0248_ERADM2_sec_Ubc6p_Ubc7p_Doa10p_complex | PAS_chr1-3_0248_misf_G4 -> PAS_chr1-3_0248_misf_G5 | endoplasmic reticulum | - | - | -
PAS_chr1-3_0248_cycle_accumulation | PAS_chr1-3_0248_misf -> PAS_chr1-3_0248_misf2 | endoplasmic reticulum | - | - | -
PAS chr1-3 0248 cycle accumulation sec acc kar2p complex | 60 ATP + 60 H2O + PAS_chr1-3_0248_misf2 -> 60 ADP + 60 Phosphate + 60 H+ + PAS_chr1-3_0248_misfolding_acc | endoplasmic reticulum | - | - | -
PAS chr1-3 0248 ERAD sec Dsk2p Rad23p Uba1p complex | PAS_chr1-3_0248_misf_G6 -> PAS_chr1-3_0248_misfolding | cytoplasm | - | - | -
PAS_chr1-3_0248_degradation_misfolding_c | PAS_chr1-3_0248_misfolding -> PAS_chr1-3_0248_subunit | cytoplasm | - | - | -
r_PAS_chr1-3_0248_subunit_degradation | 301 H2O + 301 ATP + PAS_chr1-3_0248_subunit -> 301 H+ + 301 Phosphate + 11 L-Glutamine + 14 L-Glutamate + 301 ADP + L-Methionine + 26 L-Serine + 14 L-Alanine + 8 L-Aspartate + 18 Glycine + 5 L-Asparagine + 7 L-Arginine + 2 L-Tryptophan + 14 L-Phenylalanine + 17 L-Lysine + 6 L-Tyrosine + 11 L-Threonine + L-Cysteine + 26 L-Leucine + 2 L-Histidine + 18 L-Valine + 10 L-Proline + 22 L-Isoleucine | cytoplasm | - | - | -
PAS_chr1-3_0248_COPII_TransM_ERGL1B_sec_Sec12p_Sar1p_Sec23p_Sec24p_Bet1p_Bos1p_complex Pre budding complex forming for soluble proteins | H2O + GTP + PAS_chr1-3_0248 -> Phosphate + H+ + GDP + PAS_chr1-3_0248_COP_coated | endoplasmic reticulum | - | - | -
PAS_chr1-3_0248_COPII_TransM_ERGL1B_sec_Sec12p_Sar1p_Shl23p_Lst1p_Bet1p_Bos1p_complex Pre budding complex forming for soluble proteins | H2O + GTP + PAS_chr1-3_0248 -> Phosphate + H+ + GDP + PAS_chr1-3_0248_COP_coated | endoplasmic reticulum | - | - | -
PAS_chr1-3_0248 Mature | PAS_chr1-3_0248 -> PAS_chr1-3_0248_mature | Golgi | - | - | -
PAS_chr1-3_0250 folding into m | PAS_chr1-3_0250_peptide -> PAS_chr1-3_0250_folding | mitochondrion | - | - | -
PAS_chr1-3_0250 Misfolding | PAS_chr1-3_0250_folding -> PAS_chr1-3_0250_misfolding | mitochondrion | - | - | -
PAS_chr1-3_0250 Misfolding | PAS_chr1-3_0250_misfolding -> PAS_chr1-3_0250_subunit | mitochondrion | - | - | -
PAS chr1-3 0251 ERAD misfold sec Kar2p complex | 10 ATP + 10 H2O + PAS_chr1-3_0251 -> 10 ADP + 10 Phosphate + 10 H+ + PAS_chr1-3_0251_misf | endoplasmic reticulum | - | - | -
PAS_chr1-3_0251_ERAD2B | PAS_chr1-3_0251_misf -> PAS_chr1-3_0251_misf_G1 | endoplasmic reticulum | - | - | -
PAS_chr1-3_0251_ER no real function3 | PAS_chr1-3_0251_misf_G1 -> PAS_chr1-3_0251_misf_G2 | endoplasmic reticulum | - | - | -
PAS_chr1-3_0251_ER no real function4 | PAS_chr1-3_0251_misf_G2 -> PAS_chr1-3_0251_misf_G3 | endoplasmic reticulum | - | - | -
PAS chr1-3 0251 GPImisfoldII | PAS_chr1-3_0251_misf_G3 -> PAS_chr1-3_0251_misf_G4 | endoplasmic reticulum | - | - | -
PAS chr1-3 0251 sec Ubc6p Ubc7p Hrd1p Hrd3p Der1p complex | PAS_chr1-3_0251_misf_G4 -> PAS_chr1-3_0251_misf_G5 | endoplasmic reticulum | - | - | -
PAS_chr1-3_0251_ERADM2_sec_Ubc6p_Ubc7p_Doa10p_complex | PAS_chr1-3_0251_misf_G4 -> PAS_chr1-3_0251_misf_G5 | endoplasmic reticulum | - | - | -
PAS_chr1-3_0251_cycle_accumulation | PAS_chr1-3_0251_misf -> PAS_chr1-3_0251_misf2 | endoplasmic reticulum | - | - | -
PAS chr1-3 0251 cycle accumulation sec acc kar2p complex | 100 ATP + 100 H2O + PAS_chr1-3_0251_misf2 -> 100 ADP + 100 Phosphate + 100 H+ + PAS_chr1-3_0251_misfolding_acc | endoplasmic reticulum | - | - | -
PAS chr1-3 0251 ERAD sec Dsk2p Rad23p Uba1p complex | PAS_chr1-3_0251_misf_G6 -> PAS_chr1-3_0251_misfolding | cytoplasm | - | - | -
PAS_chr1-3_0251_degradation_misfolding_c | PAS_chr1-3_0251_misfolding -> PAS_chr1-3_0251_subunit | cytoplasm | - | - | -
r_PAS_chr1-3_0251_subunit_degradation | 497 H2O + 497 ATP + PAS_chr1-3_0251_subunit -> 497 H+ + 497 Phosphate + 14 L-Glutamine + 23 L-Glutamate + 497 ADP + 8 L-Methionine + 28 L-Serine + 22 L-Alanine + 26 L-Aspartate + 27 Glycine + 13 L-Asparagine + 20 L-Arginine + 11 L-Tryptophan + 19 L-Phenylalanine + 17 L-Lysine + 16 L-Tyrosine + 18 L-Threonine + 2 L-Cysteine + 40 L-Leucine + 13 L-Histidine + 19 L-Valine + 25 L-Proline + 23 L-Isoleucine | cytoplasm | - | - | -
PAS_chr1-3_0251_COPII_TransM_ERGL1B_sec_Sec12p_Sar1p_Sec23p_Sec24p_Bet1p_Bos1p_complex Pre budding complex forming for soluble proteins | H2O + GTP + PAS_chr1-3_0251 -> Phosphate + H+ + GDP + PAS_chr1-3_0251_COP_coated | endoplasmic reticulum | - | - | -
PAS_chr1-3_0251_COPII_TransM_ERGL1B_sec_Sec12p_Sar1p_Shl23p_Lst1p_Bet1p_Bos1p_complex Pre budding complex forming for soluble proteins | H2O + GTP + PAS_chr1-3_0251 -> Phosphate + H+ + GDP + PAS_chr1-3_0251_COP_coated | endoplasmic reticulum | - | - | -
PAS_chr1-3_0251 Mature | PAS_chr1-3_0251 -> PAS_chr1-3_0251_mature | Golgi | - | - | -
PAS_chr1-3_0269 folding into m | PAS_chr1-3_0269_peptide -> PAS_chr1-3_0269_folding | mitochondrion | - | - | -
PAS_chr1-3_0269 Misfolding | PAS_chr1-3_0269_folding -> PAS_chr1-3_0269_misfolding | mitochondrion | - | - | -
PAS_chr1-3_0269 Misfolding | PAS_chr1-3_0269_misfolding -> PAS_chr1-3_0269_subunit | mitochondrion | - | - | -
PAS_chr1-3_0271 folding into m | PAS_chr1-3_0271_peptide -> PAS_chr1-3_0271_folding | mitochondrion | - | - | -
PAS_chr1-3_0271 Misfolding | PAS_chr1-3_0271_folding -> PAS_chr1-3_0271_misfolding | mitochondrion | - | - | -
PAS_chr1-3_0271 Misfolding | PAS_chr1-3_0271_misfolding -> PAS_chr1-3_0271_subunit | mitochondrion | - | - | -
PAS chr1-3 0273 ERAD misfold sec Kar2p complex | 10 ATP + 10 H2O + PAS_chr1-3_0273 -> 10 ADP + 10 Phosphate + 10 H+ + PAS_chr1-3_0273_misf | endoplasmic reticulum | - | - | -
PAS_chr1-3_0273_ERAD2B | PAS_chr1-3_0273_misf -> PAS_chr1-3_0273_misf_G1 | endoplasmic reticulum | - | - | -
PAS_chr1-3_0273_ER no real function3 | PAS_chr1-3_0273_misf_G1 -> PAS_chr1-3_0273_misf_G2 | endoplasmic reticulum | - | - | -
PAS_chr1-3_0273_ER no real function4 | PAS_chr1-3_0273_misf_G2 -> PAS_chr1-3_0273_misf_G3 | endoplasmic reticulum | - | - | -